One subsystem of KBase model GCF_000012425.1, a genome-scale metabolic model of Dechloromonas aromatica RCB: 10 reactions and 25 genes.
The model file names no subsystems; reactions are grouped by the subsystem or pathway that their identifiers have in BiGG, VMH, KEGG or MetaCyc, so a group may be only a fragment of its pathway.

1. nitrite transport in via proton symport, reversible
   H+ [extracellular space] + Nitrite [extracellular space] <=> H+ [cytosol] + Nitrite [cytosol]
   Genes: DARO_RS04310

2. Cadmium-translocating P-type ATPase, EC 3.6.3.3, 3.6.3.46, 3.A.3.-.-
   H2O [cytosol] + ATP [cytosol] + Cd2+ [cytosol] => ADP [cytosol] + Phosphate [cytosol] + H+ [cytosol] + Cd2+ [extracellular space]
   Genes: DARO_RS13475 and DARO_RS21625 and DARO_RS11685 and DARO_RS05465 and DARO_RS09545 and DARO_RS11635 and DARO_RS09470

3. iron (II) transport via ABC system
   H2O [cytosol] + ATP [cytosol] + Fe2+ [extracellular space] => ADP [cytosol] + Phosphate [cytosol] + H+ [cytosol] + Fe2+ [cytosol]
   Genes: DARO_RS05550

4. phosphate-transporting ATPase, EC 3.6.3.27, 3.A.1.7.-, 7.3.2.1
   H2O [cytosol] + ATP [cytosol] + Phosphate [extracellular space] <=> ADP [cytosol] + 2 Phosphate [cytosol] + H+ [cytosol]
   Genes: DARO_RS18185 and DARO_RS18195 and DARO_RS18200 and DARO_RS12775 and DARO_RS18190

5. zinc transport via ABC system, EC 3.A.1.15.-, 7.2.2.s
   H2O [cytosol] + ATP [cytosol] + Zn2+ [extracellular space] => ADP [cytosol] + Phosphate [cytosol] + Zn2+ [cytosol] + H+ [cytosol]
   Genes: DARO_RS01080 and DARO_RS01070 and DARO_RS01075

6. K(+)-importing ATPase, EC 3.6.3.10, 3.6.3.12, 7.2.2.d
   H2O [cytosol] + ATP [cytosol] + K+ [extracellular space] => ADP [cytosol] + Phosphate [cytosol] + H+ [cytosol] + K+ [cytosol]
   Genes: DARO_RS05640 or DARO_RS05645 or DARO_RS05635

7. sulfate-transporting ATPase, EC 3.6.3.25
   H2O [cytosol] + ATP [cytosol] + Sulfate [extracellular space] => ADP [cytosol] + Phosphate [cytosol] + Sulfate [cytosol] + H+ [cytosol]
   Genes: DARO_RS18825 and DARO_RS18820 and DARO_RS18830 and DARO_RS18835 and DARO_RS11010

8. ATP phosphohydrolase (ferric-ion-transporting), EC 3.6.3.30, 7.2.2.e
   H2O [cytosol] + ATP [cytosol] + fe3 [extracellular space] => ADP [cytosol] + Phosphate [cytosol] + H+ [cytosol] + fe3 [cytosol]

9. Mercury (Hg+2) ABC transporter
   H2O [cytosol] + ATP [cytosol] + Hg2+ [cytosol] => ADP [cytosol] + Phosphate [cytosol] + H+ [cytosol] + Hg2+ [extracellular space]
   Genes: DARO_RS13475 and DARO_RS21625 and DARO_RS11685 and DARO_RS05465 and DARO_RS09545 and DARO_RS11635 and DARO_RS09470

10. thiosulfate transport via ABC system, EC 3.6.3.25, 7.3.2.d
   H2O [cytosol] + ATP [cytosol] + H2S2O3 [extracellular space] => ADP [cytosol] + Phosphate [cytosol] + H+ [cytosol] + H2S2O3 [cytosol]
   Genes: (DARO_RS11010 and DARO_RS18835) or DARO_RS18820

Subsystem: Inorganic Ion Transport and Metabolism